Pentose phosphate pathway in Escherichia coli MS 119 7
Subsystem of AGORA2 Escherichia coli MS 119 7, a genome-scale metabolic model of Escherichia coli MS 119 7, version 2.01. It holds 30 reactions and 40 genes.

1. 5-dehydro-D-gluconate reductase (5DGLCNR), EC 1.1.1.69
   5-Dehydro-D-gluconate + proton + Nicotinamide adenine dinucleotide phosphate - reduced <=> D-gluconate + Nicotinamide adenine dinucleotide phosphate  (cytosol)

2. Gluconate dehydratase (GLCND), EC 4.2.1.39
   D-gluconate => 2-Dehydro-3-deoxy-D-gluconate + Water  (cytosol)
   Genes: WP_001273741.1

3. gluconokinase (GNK), EC 2.7.1.12
   ATP + D-gluconate => 6-Phospho-D-gluconate + ADP + proton  (cytosol)
   Genes: (WP_000108330.1 or HMPREF9346_RS11845) or (WP_000108330.1 or HMPREF9346_RS11845)

4. 6-phosphogluconate dehydratase (EDD), EC 4.2.1.12
   6-Phospho-D-gluconate => 2-Dehydro-3-deoxy-D-gluconate 6-phosphate + Water  (cytosol)
   Genes: 679206.4.3964_2.peg

5. 2-dehydro-3-deoxy-phosphogluconate aldolase (EDA), EC 4.1.2.14
   2-Dehydro-3-deoxy-D-gluconate 6-phosphate => Glyceraldehyde 3-phosphate + Pyruvate  (cytosol)

6. 2-Deoxy-D-ribose-5-phosphate acetaldehyde-lyase (DRPAr), EC 4.1.2.4
   2-deoxy-D-ribose 5-phosphate(2-) <=> Acetaldehyde + Glyceraldehyde 3-phosphate  (cytosol)
   Genes: HMPREF9346_RS04590

7. Transaldolase (TALA), EC 2.2.1.2
   Glyceraldehyde 3-phosphate + Sedoheptulose 7-phosphate <=> D-Erythrose 4-phosphate + D-Fructose 6-phosphate  (cytosol)
   Genes: 679206.4.1769_41.peg

8. Sedoheptulose 1,7-bisphosphate D-glyceraldehyde-3-phosphate-lyase (FBA3), EC 4.1.2.13
   Sedoheptulose 1,7-bisphosphate <=> Dihydroxyacetone phosphate + D-Erythrose 4-phosphate  (cytosol)
   Genes: (HMPREF9346_RS25965 or HMPREF9346_RS03070) or HMPREF9346_RS16050

9. Transketolase (TKT2), EC 2.2.1.1
   D-Erythrose 4-phosphate + D-xylulose 5-phosphate(2-) <=> D-Fructose 6-phosphate + Glyceraldehyde 3-phosphate  (cytosol)
   Genes: 679206.4.4466_43.peg or 679206.4.4564_42.peg or 679206.4.657_42.peg

10. D-xylulose-5-phosphate:thiamin diphosphate glycolaldehydetransferase (TDPGAT)
   proton + Thiamine diphosphate + D-xylulose 5-phosphate(2-) <=> alpha,beta-Dihydroxyethyl-ThDP + Glyceraldehyde 3-phosphate  (cytosol)
   Genes: WP_000006806.1

11. Transketolase (TKT1), EC 2.2.1.1
   alpha-D-Ribose 5-phosphate + D-xylulose 5-phosphate(2-) <=> Glyceraldehyde 3-phosphate + Sedoheptulose 7-phosphate  (cytosol)
   Genes: 679206.4.4466_43.peg or 679206.4.4564_42.peg or 679206.4.657_42.peg

12. ATPSedoheptulose 7-phosphate 1-phosphotransferase (PFK_3), EC 2.7.1.11
   ATP + Sedoheptulose 7-phosphate => ADP + proton + Sedoheptulose 1,7-bisphosphate  (cytosol)
   Genes: HMPREF9346_RS07465

13. Phosphogluconate Dehydrogenase (GND), EC 1.1.1.351, 1.1.1.44
   6-Phospho-D-gluconate + Nicotinamide adenine dinucleotide phosphate => Carbon dioxide + Nicotinamide adenine dinucleotide phosphate - reduced + D-ribulose 5-phosphate(2-)  (cytosol)
   Genes: 679206.4.1638_18.peg

14. Ribulose 5-Phosphate 3-Epimerase (RPE), EC 5.1.3.1
   D-ribulose 5-phosphate(2-) <=> D-xylulose 5-phosphate(2-)  (cytosol)
   Genes: HMPREF9346_RS11580 or WP_000816280.1

15. Ribose-5-Phosphate Isomerase (RPI), EC 5.3.1.6
   alpha-D-Ribose 5-phosphate <=> D-ribulose 5-phosphate(2-)  (cytosol)
   Genes: 679206.4.4403_40.peg

16. Deoxyribokinase (DRBK), EC 2.7.1.15
   ATP + 2-deoxy-D-ribose => 2-deoxy-D-ribose 5-phosphate(2-) + ADP + proton  (cytosol)
   Genes: WP_001300603.1 or HMPREF9346_RS16845 or WP_000621656.1 or HMPREF9346_RS04095

17. 2-Deoxy-D-Ribose 1-Phosphate 1, 5-Phosphomutase Ec:5.4.2.7 (r0570)
   2-Deoxy-D-ribose 1-phosphate <=> 2-deoxy-D-ribose 5-phosphate(2-)  (cytosol)
   Genes: (HMPREF9346_RS04580 or WP_000090592.1 or WP_000816471.1) or HMPREF9346_RS18535

18. glucose 6-phosphate dehydrogenase (G6PDH2)
   D-Glucose 6-phosphate + Nicotinamide adenine dinucleotide phosphate => 6-phospho-D-glucono-1,5-lactone + proton + Nicotinamide adenine dinucleotide phosphate - reduced  (cytosol)
   Genes: WP_000301727.1 or HMPREF9346_RS05490

19. 6-Phosphogluconolactonase (PGL), EC 3.1.1.31
   6-phospho-D-glucono-1,5-lactone + Water => 6-Phospho-D-gluconate + proton  (cytosol)
   Genes: 679206.4.2723_32.peg

20. Glucose dehydrogenase (ubiquinone-8 as acceptor), periplasmatic (GLCDepp)
   D-glucose [periplasm] + Water [periplasm] + Ubiquinone-8 [cytosol] => D-gluconate [periplasm] + proton [periplasm] + Ubiquinol-8 [cytosol]

21. beta-D-Glucose:quinone 1-oxoreductase (menaquinone) (GNOXmq)
   beta D-glucose + Menaquinone 8 <=> Gluconolactone + Menaquinol 8  (cytosol)
   Genes: 679206.4.4843_17.peg

22. beta-D-Glucose:quinone 1-oxoreductase (ubiquinone), irreversible (GNOXuqi)
   beta D-glucose + Ubiquinone-8 => Gluconolactone + Ubiquinol-8  (cytosol)
   Genes: 679206.4.4843_17.peg

23. ATP:Sedoheptulose 1-Phosphotransferase (HMR_9800), EC 2.7.1.3
   Sedoheptulose + ATP <=> Sedoheptulose 1-phosphate + ADP + proton  (cytosol)
   Genes: HMPREF9346_RS00575

24. L-idonate 5-dehydrogenase (IDOND), EC 1.1.1.264
   5-Dehydro-D-gluconate + proton + Nicotinamide adenine dinucleotide - reduced <=> L-Idonate + Nicotinamide adenine dinucleotide  (cytosol)

25. Phosphopentomutase (PPM), EC 5.4.2.-, 5.4.2.2, 5.4.2.7
   alpha-D-Ribose 1-phosphate <=> alpha-D-Ribose 5-phosphate  (cytosol)
   Genes: (WP_000090592.1 or HMPREF9346_RS04580 or WP_000816471.1) or (HMPREF9346_RS12925 or WP_000775799.1) or HMPREF9346_RS18535

26. Phosphoribosylpyrophosphate Synthetase (PRPPS), EC 2.7.6.1
   ATP + alpha-D-Ribose 5-phosphate <=> AMP + proton + 5-Phospho-alpha-D-ribose 1-diphosphate  (cytosol)
   Genes: HMPREF9346_RS19525 or WP_001298109.1

27. Ribokinase (RBK), EC 2.7.1.15
   ATP + D-ribose => ADP + proton + alpha-D-Ribose 5-phosphate  (cytosol)
   Genes: WP_001300603.1 or WP_000621656.1 or HMPREF9346_RS16845 or HMPREF9346_RS04095

28. D-Ribulokinase (RBK_D), EC 2.7.1.47
   ATP + D-ribulose => ADP + proton + D-ribulose 5-phosphate(2-)  (cytosol)
   Genes: (WP_000951795.1 or HMPREF9346_RS15455) or (WP_001195590.1 or HMPREF9346_RS16085)

29. L-ribulokinase (L-ribulose) (RBK_L1), EC 2.7.1.16
   ATP + L-Ribulose => ADP + proton + L-Ribulose 5-phosphate  (cytosol)
   Genes: WP_000951795.1 or HMPREF9346_RS15455

30. Xylulokinase (XYLK), EC 2.7.1.17
   ATP + D-xylulose => ADP + proton + D-xylulose 5-phosphate(2-)  (cytosol)
   Genes: HMPREF9346_RS15030